NAD metabolism in Limosilactobacillus reuteri CF48-3A
Subsystem of Lactobacillus reuteri CF48-3A (opencobra/cobratoolbox), a genome-scale metabolic model of Limosilactobacillus reuteri CF48-3A. It holds 11 reactions and 9 genes.

1. NAD Kinase (NADK), EC 2.7.1.23
   ATP + Nicotinamide adenine dinucleotide -> ADP + proton + Nicotinamide adenine dinucleotide phosphate  (cytosol)
   Genes: 525341.3.peg.1692

2. NAD kinase (dTTP) (NADK2), EC 2.7.1.23
   dTTP + Nicotinamide adenine dinucleotide -> dTDP + proton + Nicotinamide adenine dinucleotide phosphate  (cytosol)
   Genes: 525341.3.peg.1692

3. Purine-Nucleoside Phosphorylase (PNP), EC 2.4.2, 2.4.2.1
   hydrogenphosphate + N-Ribosylnicotinamide <-> proton + Nicotinamide + alpha-D-Ribose 1-phosphate  (cytosol)
   Genes: 525341.3.peg.314

4. nicotinamidase (NNAM), EC 3.5.1.19
   Water + Nicotinamide -> Nicotinate + Ammonium  (cytosol)
   Genes: 525341.3.peg.1378

5. NAPRTase (NAPRT), EC 2.4.2.11
   proton + Nicotinate + 5-Phospho-alpha-D-ribose 1-diphosphate -> Nicotinate D-ribonucleotide + Diphosphate  (cytosol)
   Genes: 525341.3.peg.1377 or 525341.3.peg.442

6. Nicotinate-Nucleotide Adenylyltransferase (NNATr), EC 2.7.7.1, 2.7.7.18
   ATP + proton + Nicotinate D-ribonucleotide -> Deamino-NAD+ + Diphosphate  (cytosol)
   Genes: 525341.3.peg.716

7. NAD synthase (nh3) (NADS1), EC 6.3.1.5, 6.3.5.1
   ATP + Deamino-NAD+ + Ammonium -> AMP + proton + Nicotinamide adenine dinucleotide + Diphosphate  (cytosol)
   Genes: 525341.3.peg.441

8. NAD Synthase (Glutamine-Hydrolysing) (NADS2), EC 6.3.5.1
   ATP + Deamino-NAD+ + L-glutamine + Water -> AMP + L-glutamate(1-) + proton + Nicotinamide adenine dinucleotide + Diphosphate  (cytosol)

9. Nicotinate-nucleotide dimethylbenzimidazole phosphoribosyltransferase (NNDMBRT), EC 2.4.2.21
   5,6-Dimethylbenzimidazole + Nicotinate D-ribonucleotide -> N1-(5-Phospho-alpha-D-ribosyl)-5,6-dimethylbenzimidazole + proton + Nicotinate  (cytosol)
   Genes: 525341.3.peg.85

10. nucleotide phosphatase (NP1_r), EC 2.4.2.1
   proton + Nicotinate + alpha-D-Ribose 1-phosphate <-> Nicotinate D-ribonucleoside + hydrogenphosphate  (cytosol)
   Genes: 525341.3.peg.314

11. Nicotinate D-Ribonucleotide Phosphohydrolase (NT5C), EC 3.1.3.-, 3.1.3.5
   Water + Nicotinate D-ribonucleotide -> Nicotinate D-ribonucleoside + hydrogenphosphate  (cytosol)
   Genes: 525341.3.peg.1761